A KEGG organism pathway
Organism: Lactococcus lactis subsp. lactis IO-1 (Prokaryotes > Bacteria > Bacilli > Lactococcus)
The steps and any description are KEGG's general ones. This genome's genes are matched to them by orthology.

Genes:
- yjgC (lilo_0885): amino acid ABC transporter substrate binding protein [K02424]
- rpoD (lilo_0442): major RNA polymerase sigma factor [K03086]

Name of this pathway: Flagellar assembly - Lactococcus lactis subsp. lactis IO-1
KEGG pathway lls02040
Class: Cellular Processes > Cell motility
